Transport, Outer Membrane in an organism or community that the file does not name
Subsystem of NL_bin_38_pep (JianfengLiu1/Biohydrogen_GEMs_iMeta), a genome-scale metabolic model of an organism or community that the file does not name. It holds 3 reactions.
The model file names no subsystems; reactions are grouped by the subsystem or pathway that their identifiers have in BiGG, VMH, KEGG or MetaCyc, so a group may be only a fragment of its pathway.

1. 1,3-propanediol transporter via diffusion (extracellular to periplasm) (13PPDtex)
   1,3-Propanediol [extracellular space] ⇌ 1,3-Propanediol [periplasm]
   MetaNetX MNXR94692

2. 1,4-alpha-D-glucan transport via diffusion (extracellular to periplasm) irreversible (14GLUCANtexi), EC 2.4.1.161
   1,4-alpha-D-glucan [extracellular space] → 1,4-alpha-D-glucan [periplasm]
   MetaNetX MNXR94694

3. FAD transport, outer membrane (FADtex)
   FAD [periplasm] ⇌ FAD [extracellular space]